Pathway: Caprolactam degradation - Polynucleobacter sp. KF022
KEGG pathway polk00930
Organism: Polynucleobacter sp. KF022 (Prokaryotes > Bacteria > Betaproteobacteria > Polynucleobacter)
Projected from a reference pathway through KEGG orthologs, so not all of it need apply to this organism.
Only part of this genome's gene assignments is listed here.
Class: Metabolism > Xenobiotics biodegradation and metabolism

## Reactions
* 5-Carboxy-2-pentenoyl-CoA => (3S)-3-Hydroxyadipyl-CoA. 5-Carboxy-2-pentenoyl-CoA + H2O <=> (3S)-3-Hydroxyadipyl-CoA (R06942, EC 4.2.1.17). Catalysed by enoyl-CoA hydratase: paaF (PKF022_01530).
